Nucleotide interconversion in Escherichia coli KTE177
Subsystem of AGORA2 Escherichia coli KTE177, a genome-scale metabolic model of Escherichia coli KTE177, version 2.01. It holds 86 reactions and 73 genes.

1. 2,3-Cyclic UMP 3-nucleotidohydrolase, EC 3.1.4.16
   2,3-cyclic UMP(1-) + H2O → 3-UMP(2-) + H+  (cytosol)
   Genes: WKU_RS01820

2. 2,3-Cyclic CMP 3-nucleotidohydrolase, EC 3.1.4.16
   2,3-Cyclic CMP + H2O → 3-cmp + H+  (cytosol)
   Genes: WKU_RS01820

3. 2,3-Cyclic AMP 3-nucleotidohydrolase, EC 3.1.4.16
   2,3-Cyclic AMP + H2O → 3-AMP(2-) + H+  (cytosol)
   Genes: WKU_RS01820

4. 2,3-Cyclic GMP 3-nucleotidohydrolase, EC 3.1.4.16
   2,3-Cyclic GMP + H2O → 3-GMP + H+  (cytosol)
   Genes: WKU_RS01820

5. Adenylate Kinase, EC 2.7.4.3
   AMP + ATP ⇌ 2 ADP  (cytosol)
   Genes: 1169402.3.519_17.peg

6. Adentylate Kinase (GTP), EC 2.7.4.10, 2.7.4.4
   AMP + GTP ⇌ ADP + GDP  (cytosol)
   Genes: 1169402.3.519_17.peg

7. Adenylate Cyclase, EC 4.6.1.1
   ATP → 3,5-cyclic AMP(1-) + Diphosphate  (cytosol)
   Genes: (WP_000281696.1 or WKU_RS07745 or WKU_RS03880) or (WKU_RS07745 or WP_000281696.1 or WKU_RS03880)

8. 3, 5-Cyclic-Nucleotide Phosphodiesterase, EC 3.1.4.17, 3.1.4.53
   3,5-cyclic AMP(1-) + H2O → AMP + H+  (cytosol)
   Genes: WKU_RS07840

9. ADPribose Diphosphatase, EC 3.6.1.13
   ADPribose + H2O → AMP + 2 H+ + alpha-D-Ribose 5-phosphate  (cytosol)
   Genes: WP_000917117.1 or WKU_RS07830

10. AMP nucleosidase, EC 3.2.2.4
   AMP + H2O → Adenine + alpha-D-Ribose 5-phosphate  (cytosol)
   Genes: WKU_RS13360 or WP_001060244.1

11. adenine deaminase, EC 3.5.4.2
   Adenine + H2O + H+ → Hypoxanthine + Ammonium  (cytosol)
   Genes: WP_001065715.1 or WKU_RS04545

12. hypoxanthine dehydrogenase, EC 1.17.1.4
   H2O + Hypoxanthine + NAD+ → H+ + NADH + Xanthine  (cytosol)
   Genes: WKU_RS22110 or WKU_RS08855 or WKU_RS08850 or WKU_RS08845

13. Purine-Nucleoside Phosphorylase (Xanthosine), EC 2.4.2.-, 2.4.2.1
   phosphate + xanthosine ⇌ alpha-D-Ribose 1-phosphate + Xanthine  (cytosol)
   Genes: WKU_RS23505 or WP_000224877.1

14. Purine-Nucleoside Phosphorylase (Adenosine), EC 2.4.2.1
   Adenosine + phosphate ⇌ Adenine + alpha-D-Ribose 1-phosphate  (cytosol)
   Genes: WKU_RS23505 or WP_000224877.1

15. Ap4A hydrolase, EC 3.6.1.41
   P(1),P(4)-bis(5-adenosyl) tetraphosphate(4-) + H2O → 2 ADP + 2 H+  (cytosol)
   Genes: WKU_RS23160

16. 3, 5-Bisphosphate Nucleotidase, EC 3.1.3.7, 3.1.3.97
   H2O + adenosine 3,5-bismonophosphate(4-) → AMP + phosphate  (cytosol)
   Genes: WKU_RS01815

17. 3,5-Cyclic-nucleotide 5-nucleotidohydrolase
   3,5-Cyclic nucleotide + H2O ⇌ Nucleoside 5-phosphate  (cytosol)
   Genes: WKU_RS07840

18. ATPcytidine 5-Phosphotransferase, EC 2.7.1.213, 2.7.1.48
   ATP + Cytidine → ADP + CMP + H+  (cytosol)
   Genes: WKU_RS12920 or WP_001295424.1 or (WP_000808352.1 or WKU_RS09415)

19. cytidine kinase (GTP), EC 2.7.1.213, 2.7.1.48
   Cytidine + GTP → CMP + GDP + H+  (cytosol)
   Genes: WKU_RS12920 or WP_001295424.1 or (WP_000808352.1 or WKU_RS09415)

20. Cytidylate Kinase (CMP), EC 2.7.4.14, 2.7.4.25
   ATP + CMP ⇌ ADP + CDP  (cytosol)
   Genes: WP_000125016.1 or WKU_RS18755

21. adenylate kinase (CTP)
   AMP + CTP ⇌ ADP + CDP  (cytosol)
   Genes: 1169402.3.519_17.peg

22. Nucleoside-Diphosphate Kinase (ATP:CDP), EC 2.7.4.6
   ATP + CDP ⇌ ADP + CTP  (cytosol)
   Genes: WKU_RS10685 or WP_000963837.1

23. dCTP deaminase, EC 3.5.4.13
   CTP + H2O + H+ → Ammonium + UTP  (cytosol)
   Genes: WP_001234777.1 or WKU_RS12925

24. CTP Synthase (NH3), EC 6.3.4.2
   ATP + Ammonium + UTP → ADP + CTP + 2 H+ + phosphate  (cytosol)
   Genes: WKU_RS09520 or (WKU_RS07175 or WP_000207680.1)

25. ribonucleoside-triphosphate reductase (CTP), EC 1.17.4.2
   CTP + Reduced thioredoxin → dCTP + H2O + Oxidized thioredoxin  (cytosol)
   Genes: WKU_RS01715

26. adenylate kinase (dCTP)
   AMP + dCTP ⇌ ADP + dCDP  (cytosol)
   Genes: 1169402.3.519_17.peg

27. Cytidylate Kinase (dCMP), EC 2.7.4.13, 2.7.4.14, 2.7.4.25
   ATP + dCMP ⇌ ADP + dCDP  (cytosol)
   Genes: WKU_RS18755 or WP_000125016.1

28. Nucleoside-Diphosphate Kinase (ATP:dCDP), EC 2.7.4.6
   ATP + dCDP ⇌ ADP + dCTP  (cytosol)
   Genes: WKU_RS10685 or WP_000963837.1

29. dCTP deaminase, EC 3.5.4.13
   dCTP + H2O + H+ → dUTP + Ammonium  (cytosol)
   Genes: WKU_RS12925 or WP_001234777.1

30. adenylate kinase (dUTP)
   AMP + dUTP ⇌ ADP + dUDP  (cytosol)
   Genes: 1169402.3.519_17.peg

31. Nucleoside-Diphosphate Kinase (ATP:dUDP), EC 2.7.4.6
   ATP + dUDP ⇌ ADP + dUTP  (cytosol)
   Genes: WKU_RS10685 or WP_000963837.1

32. ATP:dUMP Phosphotransferase, EC 3.2.1.18
   ATP + dUMP ⇌ ADP + dUDP  (cytosol)
   Genes: WKU_RS04680 or WP_001295237.1 or WKU_RS02470

33. UTPcytidine 5-phosphotransferase, EC 2.7.1.48
   Cytidine + UTP → CMP + H+ + UDP  (cytosol)
   Genes: WKU_RS12920 or WP_001295424.1 or (WKU_RS09415 or WP_000808352.1)

34. Nucleoside-Diphosphate Kinase (ATP:UDP), EC 2.7.4.6
   ATP + UDP ⇌ ADP + UTP  (cytosol)
   Genes: 1169402.3.2688_16.peg

35. ribonucleoside-triphosphate reductase (UTP), EC 1.17.4.2
   Reduced thioredoxin + UTP → dUTP + H2O + Oxidized thioredoxin  (cytosol)
   Genes: WKU_RS01715

36. Uridine triphosphate:AMP phosphotransferase, EC 2.7.4.10
   AMP + UTP ⇌ ADP + UDP  (cytosol)
   Genes: 1169402.3.519_17.peg

37. Ribonucleoside-Diphosphate Reductase (CDP), EC 1.17.4.1
   CDP + Reduced thioredoxin → dCDP + H2O + Oxidized thioredoxin  (cytosol)
   Genes: WKU_RS12100 or (WKU_RS10040 and WKU_RS10045 and WKU_RS10035) or WKU_RS12105

38. Deoxyguanylate Kinase (dGMP:ATP), EC 2.7.4.12, 2.7.4.13, 2.7.4.8
   ATP + dGMP ⇌ ADP + dGDP  (cytosol)
   Genes: (WKU_RS02470 or WP_001295237.1 or WKU_RS04680) or (WKU_RS02470 or WP_001295237.1 or WKU_RS04680)

39. adenylate kinase (dGTP)
   AMP + dGTP ⇌ ADP + dGDP  (cytosol)
   Genes: 1169402.3.519_17.peg

40. Nucleoside-Diphosphate Kinase (ATP:dGDP), EC 2.7.4.6
   ATP + dGDP ⇌ ADP + dGTP  (cytosol)
   Genes: WKU_RS10685 or WP_000963837.1

41. Nucleoside triphosphate tripolyhydrolase, EC 3.1.5.1
   dGTP + H2O → Deoxyguanosine + triphosphate(5-)  (cytosol)
   Genes: WP_000057068.1

42. adenylate kinase (Inorganic triphosphate), EC 2.7.4.3
   AMP + triphosphate(5-) ⇌ ADP + Diphosphate  (cytosol)
   Genes: WKU_RS21100 or WP_001220233.1

43. Deoxyuridine Kinase (ATP:Deoxyuridine), EC 2.7.1.145, 2.7.1.21
   ATP + Deoxyuridine → ADP + dUMP + H+  (cytosol)
   Genes: (WKU_RS17145 or WP_000068076.1) or WP_001173673.1

44. Thymidylate Synthase, EC 2.1.1.45
   dUMP + 5,10-Methylenetetrahydrofolate → 7,8-Dihydrofolate + dTMP  (cytosol)
   Genes: 1169402.3.2988_20.peg

45. DTMP Kinase, EC 2.7.4.12, 2.7.4.13, 2.7.4.9
   ATP + dTMP → ADP + dTDP  (cytosol)
   Genes: WKU_RS17930 or WP_001257002.1

46. adenylate kinase (dTTP)
   AMP + dTTP ⇌ ADP + dTDP  (cytosol)
   Genes: 1169402.3.519_17.peg

47. Nucleoside-Diphosphate Kinase (ATP:dTDP), EC 2.7.4.6
   ATP + dTDP ⇌ ADP + dTTP  (cytosol)
   Genes: WKU_RS10685 or WP_000963837.1

48. Deoxyuridine Phosphorylase, EC 2.4.2.1, 2.4.2.2, 2.4.2.3, 2.4.2.4
   Deoxyuridine + phosphate ⇌ 2-Deoxy-D-ribose 1-phosphate + uracil  (cytosol)
   Genes: WKU_RS23505 or WP_000224877.1

49. guanosine-5-triphosphate,3-diphosphate diphosphatase, EC 3.6.1.40
   Guanosine 3-diphosphate 5-triphosphate + H2O → H+ + phosphate + Guanosine 3,5-bis(diphosphate)  (cytosol)
   Genes: WP_001309088.1 or WKU_RS04020

50. guanosine-3,5-bis(diphosphate) 3-diphosphatase, EC 3.1.7.2
   H2O + Guanosine 3,5-bis(diphosphate) → GDP + Diphosphate  (cytosol)
   Genes: WKU_RS04670 or WKU_RS09510

51. Inosine hydrolase, EC 3.2.2.8
   H2O + Inosine → Hypoxanthine + D-ribose  (cytosol)
   Genes: WKU_RS23280 or WKU_RS12460

52. Nucleoside-Diphosphate Kinase (ATP:GDP), EC 2.7.4.6
   ATP + GDP ⇌ ADP + GTP  (cytosol)
   Genes: WKU_RS10685 or WP_000963837.1

53. Nucleoside-Diphosphate Kinase (ATP:DIDP), EC 2.7.4.6
   ATP + dIDP ⇌ ADP + dITP(4-)  (cytosol)
   Genes: WP_000963837.1

54. ATP:nucleoside-phosphate phosphotransferase
   ATP + Nucleoside phosphate ⇌ ADP + Nucleoside diphosphate  (cytosol)
   Genes: WKU_RS04680 or WP_001295237.1 or WKU_RS02470

55. 5-Nucleotidase (dAMP), EC 3.1.3.5, 3.1.3.89
   dAMP(2-) + H2O → 2-deoxyadenosine + phosphate  (cytosol)
   Genes: WKU_RS21070 or WKU_RS03215

56. Deoxyadenosine Deaminase, EC 3.5.4.4
   2-deoxyadenosine + H2O + H+ → Deoxyinosine + Ammonium  (cytosol)
   Genes: WP_000567490.1 or WKU_RS15165

57. 5-Nucleotidase (AMP), EC 3.1.3.5
   AMP + H2O → Adenosine + phosphate  (cytosol)
   Genes: WKU_RS21070 or WKU_RS03215

58. Adenosine Kinase, EC 2.7.1.20, 2.7.1.74
   Adenosine + ATP → ADP + AMP + H+  (cytosol)
   Genes: WKU_RS22905 or WP_001269513.1

59. 5-Nucleotidase (dGMP), EC 3.1.3.5, 3.1.3.89
   dGMP + H2O → Deoxyguanosine + phosphate  (cytosol)
   Genes: WKU_RS03215 or WKU_RS21070

60. 3, 5-Cyclic-Nucleotide Phosphodiesterase, EC 3.1.4.17, 3.1.4.35
   3,5-cyclic GMP(1-) + H2O → GMP + H+  (cytosol)
   Genes: WKU_RS07840

61. Guanylate Kinase (GMP:ATP), EC 2.7.4.8
   ATP + GMP ⇌ ADP + GDP  (cytosol)
   Genes: (WKU_RS02470 or WKU_RS04680 or WP_001295237.1) or (WKU_RS04680 or WP_001295237.1 or WKU_RS02470)

62. guanylate kinase (GMPdATP), EC 2.7.4.8
   dATP + GMP ⇌ dADP + GDP  (cytosol)
   Genes: WKU_RS02470 or WKU_RS04680 or WP_001295237.1

63. adenylate kinase (dATP)
   AMP + dATP ⇌ ADP + dADP  (cytosol)
   Genes: 1169402.3.519_17.peg

64. Nucleoside-Diphosphate Kinase (ATP:dADP), EC 2.7.4.6
   ATP + dADP ⇌ ADP + dATP  (cytosol)
   Genes: WKU_RS10685 or WP_000963837.1

65. ATP:AMP Phosphotransferase Ec:2.7.4.11
   ATP + dAMP(2-) ⇌ ADP + dADP  (cytosol)
   Genes: WKU_RS21100 or WP_001220233.1

66. GMP Reductase, EC 1.7.1.7
   GMP + 2 H+ + NADPH → IMP + NADP+ + Ammonium  (cytosol)
   Genes: 1169402.3.140.peg

67. Adenylosuccinate Synthase, EC 6.3.4.4
   L-aspartate + GTP + IMP → N6-(1,2-Dicarboxyethyl)-AMP + GDP + 2 H+ + phosphate  (cytosol)
   Genes: 1169402.3.4502.peg

68. IMP Dehydrogenase, EC 1.1.1.205
   H2O + IMP + NAD+ → H+ + NADH + Xanthosine 5-phosphate  (cytosol)
   Genes: 1169402.3.2673_19.peg

69. GMP Synthase, EC 6.3.5.2
   ATP + L-glutamine + H2O + Xanthosine 5-phosphate → AMP + L-glutamate + GMP + 2 H+ + Diphosphate  (cytosol)
   Genes: 1169402.3.2674_17.peg

70. 5-Nucleotidase (GMP), EC 3.1.3.5
   GMP + H2O → Guanosine + phosphate  (cytosol)
   Genes: WKU_RS03215 or WKU_RS21070

71. Guanosine ribohydrolase, EC 3.2.2.1
   Guanosine + H2O → Guanine + D-ribose  (cytosol)
   Genes: WKU_RS12460 or WKU_RS23280

72. guanosine kinase, EC 2.7.1.73
   ATP + Guanosine → ADP + GMP + H+  (cytosol)
   Genes: WKU_RS21085

73. Guanosine Aminohydrolase, EC 3.5.4.15
   Guanosine + H2O + H+ ⇌ Ammonium + xanthosine  (cytosol)
   Genes: WKU_RS13170

74. Xanthosine hydrolase, EC 3.2.2.8
   H2O + xanthosine → D-ribose + Xanthine  (cytosol)
   Genes: WKU_RS12460 or WKU_RS23280

75. 5-Nucleotidase (XMP), EC 3.1.3.5
   H2O + Xanthosine 5-phosphate → phosphate + xanthosine  (cytosol)
   Genes: WKU_RS03215 or WKU_RS21070

76. Ribonucleoside-Diphosphate Reductase (ADP), EC 1.17.4.1
   ADP + Reduced thioredoxin → dADP + H2O + Oxidized thioredoxin  (cytosol)
   Genes: WKU_RS12100 or (WKU_RS10040 and WKU_RS10035 and WKU_RS10045) or WKU_RS12105

77. Ribonucleoside-Diphosphate Reductase (GDP), EC 1.17.4.1
   GDP + Reduced thioredoxin → dGDP + H2O + Oxidized thioredoxin  (cytosol)
   Genes: WKU_RS12100 or (WKU_RS10040 and WKU_RS10045 and WKU_RS10035) or WKU_RS12105

78. Ribonucleoside-Diphosphate Reductase (UDP), EC 1.17.4.1
   Reduced thioredoxin + UDP → dUDP + H2O + Oxidized thioredoxin  (cytosol)
   Genes: WKU_RS12100 or (WKU_RS10040 and WKU_RS10045 and WKU_RS10035) or WKU_RS12105

79. ribonucleoside-triphosphate reductase (ATP), EC 1.17.4.2
   ATP + Reduced thioredoxin → dATP + H2O + Oxidized thioredoxin  (cytosol)
   Genes: WKU_RS01715

80. ribonucleoside-triphosphate reductase (GTP), EC 1.17.4.2
   GTP + Reduced thioredoxin → dGTP + H2O + Oxidized thioredoxin  (cytosol)
   Genes: WKU_RS01715

81. Sulfate Adenylyltransferase, EC 2.7.7.4
   ATP + H+ + sulfate → 5-adenylyl sulfate(2-) + Diphosphate  (cytosol)
   Genes: 1169402.3.2905_9.peg or 1169402.3.2906_10.peg

82. Adenylyl-Sulfate Kinase, EC 2.7.1.25
   5-adenylyl sulfate(2-) + ATP → ADP + H+ + Phosphoadenosine phosphosulfate  (cytosol)
   Genes: 1169402.3.2904.peg

83. Thymidine Kinase (ATP:Thymidine), EC 2.7.1.145, 2.7.1.21
   ATP + Thymidine → ADP + dTMP + H+  (cytosol)
   Genes: (WP_000068076.1 or WKU_RS17145) or WP_001173673.1

84. UMP Kinase, EC 2.7.4.14, 2.7.4.22, 2.7.4.4
   ATP + UMP ⇌ ADP + UDP  (cytosol)
   Genes: (WKU_RS21100 or WP_001220233.1) or (WKU_RS02470 or WKU_RS04680 or WP_001295237.1)

85. ITPcytidine 5-phosphotransferase, EC 2.7.4.14
   Cytidine + ITP(3-) → CMP + H+ + IDP(3-)  (cytosol)
   Genes: (WKU_RS18755 or WP_000125016.1) or (WP_000808352.1 or WKU_RS09415)

86. Nucleoside-Diphosphate Kinase (ATP:IDP), EC 2.7.4.6
   ATP + IDP(3-) ⇌ ADP + ITP(3-)  (cytosol)
   Genes: WKU_RS10685 or WP_000963837.1